A KEGG organism pathway
Organism: Clostridium septicum (Prokaryotes > Bacteria > Clostridia > Clostridium)
Genes are placed on KEGG's reference pathway by orthology. The organism may not use every step.

Reaction sequence 1:
Step 1: Acetyl-[acyl-carrier protein] + Malonyl-[acyl-carrier protein] => Acetoacetyl-[acp]. Acetyl-[acyl-carrier protein] + Malonyl-[acyl-carrier protein] <=> Acetoacetyl-[acp] + CO2 + Acyl-carrier protein (R04355, EC 2.3.1.179). Catalysed by 3-oxoacyl-[acyl-carrier-protein] synthase II: fabF (CP523_01240).
Step 2: Acetoacetyl-[acp] => (3R)-3-Hydroxybutanoyl-[acyl-carrier protein]. (3R)-3-Hydroxybutanoyl-[acyl-carrier protein] + NADP+ <=> Acetoacetyl-[acp] + NADPH + H+ (R04533, EC 1.1.1.100). Catalysed by 3-oxoacyl-[acyl-carrier protein] reductase: CP523_01245, CP523_14345.
Step 3: (3R)-3-Hydroxybutanoyl-[acyl-carrier protein] => But-2-enoyl-[acyl-carrier protein]. (3R)-3-Hydroxybutanoyl-[acyl-carrier protein] <=> But-2-enoyl-[acyl-carrier protein] + H2O (R04428, EC 4.2.1.59). Catalysed by 3-hydroxyacyl-[acyl-carrier-protein] dehydratase: fabZ (CP523_01230).
Step 4: But-2-enoyl-[acyl-carrier protein] => Butyryl-[acp]. Butyryl-[acp] + NAD+ <=> But-2-enoyl-[acyl-carrier protein] + NADH + H+ (R04429, EC 1.3.1.9). Catalysed by enoyl-[acyl-carrier protein] reductase II: CP523_01255.
Step 5: Butyryl-[acp] + Malonyl-[acyl-carrier protein] => 3-Oxohexanoyl-[acp]. Butyryl-[acp] + Malonyl-[acyl-carrier protein] <=> 3-Oxohexanoyl-[acp] + CO2 + Acyl-carrier protein (R04952, EC 2.3.1.179). Catalysed by 3-oxoacyl-[acyl-carrier-protein] synthase II: fabF.
Step 6: 3-Oxohexanoyl-[acp] => (3R)-3-Hydroxyhexanoyl-[acyl-carrier protein]. (3R)-3-Hydroxyhexanoyl-[acyl-carrier protein] + NADP+ <=> 3-Oxohexanoyl-[acp] + NADPH + H+ (R04953, EC 1.1.1.100). Catalysed by 3-oxoacyl-[acyl-carrier protein] reductase: CP523_01245, CP523_14345.
Step 7: (3R)-3-Hydroxyhexanoyl-[acyl-carrier protein] => trans-Hex-2-enoyl-[acp]. (3R)-3-Hydroxyhexanoyl-[acyl-carrier protein] <=> trans-Hex-2-enoyl-[acp] + H2O (R04954, EC 4.2.1.59). Catalysed by 3-hydroxyacyl-[acyl-carrier-protein] dehydratase: fabZ.
Step 8: trans-Hex-2-enoyl-[acp] => Hexanoyl-[acp]. Hexanoyl-[acp] + NAD+ <=> trans-Hex-2-enoyl-[acp] + NADH + H+ (R04955, EC 1.3.1.9). Catalysed by enoyl-[acyl-carrier protein] reductase II: CP523_01255.
Step 9: Hexanoyl-[acp] + Malonyl-[acyl-carrier protein] => 3-Oxooctanoyl-[acp]. Hexanoyl-[acp] + Malonyl-[acyl-carrier protein] <=> 3-Oxooctanoyl-[acp] + CO2 + Acyl-carrier protein (R04957, EC 2.3.1.179). Catalysed by 3-oxoacyl-[acyl-carrier-protein] synthase II: fabF.
Step 10: 3-Oxooctanoyl-[acp] => (3R)-3-Hydroxyoctanoyl-[acyl-carrier protein]. (3R)-3-Hydroxyoctanoyl-[acyl-carrier protein] + NADP+ <=> 3-Oxooctanoyl-[acp] + NADPH + H+ (R04536, EC 1.1.1.100). Catalysed by 3-oxoacyl-[acyl-carrier protein] reductase: CP523_01245, CP523_14345.
Step 11: (3R)-3-Hydroxyoctanoyl-[acyl-carrier protein] => trans-Oct-2-enoyl-[acp]. (3R)-3-Hydroxyoctanoyl-[acyl-carrier protein] <=> trans-Oct-2-enoyl-[acp] + H2O (R04537, EC 4.2.1.59). Catalysed by 3-hydroxyacyl-[acyl-carrier-protein] dehydratase: fabZ.
Step 12: trans-Oct-2-enoyl-[acp] => Octanoyl-[acp]. Octanoyl-[acp] + NAD+ <=> trans-Oct-2-enoyl-[acp] + NADH + H+ (R04958, EC 1.3.1.9). Catalysed by enoyl-[acyl-carrier protein] reductase II: CP523_01255.
Step 13: Octanoyl-[acp] + Malonyl-[acyl-carrier protein] => 3-Oxodecanoyl-[acp]. Octanoyl-[acp] + Malonyl-[acyl-carrier protein] <=> 3-Oxodecanoyl-[acp] + CO2 + Acyl-carrier protein (R04960, EC 2.3.1.179). Catalysed by 3-oxoacyl-[acyl-carrier-protein] synthase II: fabF.
Step 14: 3-Oxodecanoyl-[acp] => (3R)-3-Hydroxydecanoyl-[acyl-carrier protein]. (3R)-3-Hydroxydecanoyl-[acyl-carrier protein] + NADP+ <=> 3-Oxodecanoyl-[acp] + NADPH (R04534, EC 1.1.1.100). Catalysed by 3-oxoacyl-[acyl-carrier protein] reductase: CP523_01245, CP523_14345.
Step 15: (3R)-3-Hydroxydecanoyl-[acyl-carrier protein] => trans-Dec-2-enoyl-[acp]. (3R)-3-Hydroxydecanoyl-[acyl-carrier protein] <=> trans-Dec-2-enoyl-[acp] + H2O (R04535, EC 4.2.1.59). Catalysed by 3-hydroxyacyl-[acyl-carrier-protein] dehydratase: fabZ.
Step 16: trans-Dec-2-enoyl-[acp] => Decanoyl-[acp]. Decanoyl-[acp] + NAD+ <=> trans-Dec-2-enoyl-[acp] + NADH + H+ (R04961, EC 1.3.1.9). Catalysed by enoyl-[acyl-carrier protein] reductase II: CP523_01255.
Step 17: Decanoyl-[acp] + Malonyl-[acyl-carrier protein] => 3-Oxododecanoyl-[acp]. Decanoyl-[acp] + Malonyl-[acyl-carrier protein] <=> 3-Oxododecanoyl-[acp] + CO2 + Acyl-carrier protein (R04963, EC 2.3.1.179). Catalysed by 3-oxoacyl-[acyl-carrier-protein] synthase II: fabF.
Step 18: 3-Oxododecanoyl-[acp] => (3R)-3-Hydroxydodecanoyl-[acyl-carrier protein]. (3R)-3-Hydroxydodecanoyl-[acyl-carrier protein] + NADP+ <=> 3-Oxododecanoyl-[acp] + NADPH + H+ (R04964, EC 1.1.1.100). Catalysed by 3-oxoacyl-[acyl-carrier protein] reductase: CP523_01245, CP523_14345.
Step 19: (3R)-3-Hydroxydodecanoyl-[acyl-carrier protein] => trans-Dodec-2-enoyl-[acp]. (3R)-3-Hydroxydodecanoyl-[acyl-carrier protein] <=> trans-Dodec-2-enoyl-[acp] + H2O (R04965, EC 4.2.1.59). Catalysed by 3-hydroxyacyl-[acyl-carrier-protein] dehydratase: fabZ.
Step 20: trans-Dodec-2-enoyl-[acp] => Dodecanoyl-[acyl-carrier protein]. Dodecanoyl-[acyl-carrier protein] + NAD+ <=> trans-Dodec-2-enoyl-[acp] + NADH + H+ (R04724, EC 1.3.1.9). Catalysed by enoyl-[acyl-carrier protein] reductase II: CP523_01255.
Step 21: Dodecanoyl-[acyl-carrier protein] + Malonyl-[acyl-carrier protein] => 3-Oxotetradecanoyl-[acp]. Dodecanoyl-[acyl-carrier protein] + Malonyl-[acyl-carrier protein] <=> 3-Oxotetradecanoyl-[acp] + CO2 + Acyl-carrier protein (R04726, EC 2.3.1.179). Catalysed by 3-oxoacyl-[acyl-carrier-protein] synthase II: fabF.
Step 22: 3-Oxotetradecanoyl-[acp] => (3R)-3-Hydroxytetradecanoyl-[acyl-carrier protein]. (3R)-3-Hydroxytetradecanoyl-[acyl-carrier protein] + NADP+ <=> 3-Oxotetradecanoyl-[acp] + NADPH + H+ (R04566, EC 1.1.1.100). Catalysed by 3-oxoacyl-[acyl-carrier protein] reductase: CP523_01245, CP523_14345.
Step 23: (3R)-3-Hydroxytetradecanoyl-[acyl-carrier protein] => trans-Tetradec-2-enoyl-[acp]. (3R)-3-Hydroxytetradecanoyl-[acyl-carrier protein] <=> trans-Tetradec-2-enoyl-[acp] + H2O (R04568, EC 4.2.1.59). Catalysed by 3-hydroxyacyl-[acyl-carrier-protein] dehydratase: fabZ.
Step 24: trans-Tetradec-2-enoyl-[acp] => Tetradecanoyl-[acp]. Tetradecanoyl-[acp] + NAD+ <=> trans-Tetradec-2-enoyl-[acp] + NADH + H+ (R04966, EC 1.3.1.9). Catalysed by enoyl-[acyl-carrier protein] reductase II: CP523_01255.
Step 25: Tetradecanoyl-[acp] + Malonyl-[acyl-carrier protein] => 3-Oxohexadecanoyl-[acp]. Tetradecanoyl-[acp] + Malonyl-[acyl-carrier protein] <=> 3-Oxohexadecanoyl-[acp] + CO2 + Acyl-carrier protein (R04968, EC 2.3.1.179). Catalysed by 3-oxoacyl-[acyl-carrier-protein] synthase II: fabF.
Step 26: 3-Oxohexadecanoyl-[acp] => (3R)-3-Hydroxypalmitoyl-[acyl-carrier protein]. (3R)-3-Hydroxypalmitoyl-[acyl-carrier protein] + NADP+ <=> 3-Oxohexadecanoyl-[acp] + NADPH + H+ (R04543, EC 1.1.1.100). Catalysed by 3-oxoacyl-[acyl-carrier protein] reductase: CP523_01245, CP523_14345.
Step 27: (3R)-3-Hydroxypalmitoyl-[acyl-carrier protein] => trans-Hexadec-2-enoyl-[acp]. (3R)-3-Hydroxypalmitoyl-[acyl-carrier protein] <=> trans-Hexadec-2-enoyl-[acp] + H2O (R04544, EC 4.2.1.59). Catalysed by 3-hydroxyacyl-[acyl-carrier-protein] dehydratase: fabZ.
Step 28: trans-Hexadec-2-enoyl-[acp] => Hexadecanoyl-[acp]. Hexadecanoyl-[acp] + NAD+ <=> trans-Hexadec-2-enoyl-[acp] + NADH + H+ (R04969, EC 1.3.1.9). Catalysed by enoyl-[acyl-carrier protein] reductase II: CP523_01255.

Reaction sequence 2 (genes listed for only part of it):
Step 1: Acetyl-CoA => Malonyl-CoA. ATP + Acetyl-CoA + HCO3- <=> ADP + Orthophosphate + Malonyl-CoA (R00742, EC 6.4.1.2). Catalysed by acetyl-CoA carboxylase, biotin carboxylase subunit: accC (CP523_01225); acetyl-CoA carboxylase carboxyl transferase subunit alpha: CP523_01215; acetyl-CoA carboxylase carboxyl transferase subunit beta: CP523_01220; acetyl-CoA carboxylase biotin carboxyl carrier protein: accB (CP523_01235).
Step 2: Malonyl-CoA => Malonyl-[acyl-carrier protein]. Malonyl-CoA + Acyl-carrier protein <=> CoA + Malonyl-[acyl-carrier protein] (R01626, EC 2.3.1.39). Catalysed by [acyl-carrier-protein] S-malonyltransferase: fabD (CP523_01250).
Step 3: From the substrate of step 1: Acetyl-CoA => Acetyl-[acyl-carrier protein]. Reaction R01624. No gene is listed for this step.
Step 4: Acetyl-[acyl-carrier protein] + Malonyl-[acyl-carrier protein] => Acetoacetyl-[acp]. Reaction R04355 (fabF), as in step 1 of reaction sequence 1.
* Alternative to steps 3-4: Acetyl-CoA + Malonyl-[acyl-carrier protein] => Acetoacetyl-[acp]. Acetyl-CoA + Malonyl-[acyl-carrier protein] <=> Acetoacetyl-[acp] + CoA + CO2 (R10707, EC 2.3.1.180). Catalysed by 3-oxoacyl-[acyl-carrier-protein] synthase III: CP523_01265.

Further reactions:
* Hexanoyl-CoA => trans-Hex-2-enoyl-CoA. Hexanoyl-CoA + FAD <=> trans-Hex-2-enoyl-CoA + FADH2 (R04751, EC 1.3.8.1). Catalysed by butyryl-CoA dehydrogenase: CP523_09560, CP523_14770.
* 3-Oxohexanoyl-CoA <=> Butanoyl-CoA + Acetyl-CoA. Acetyl-CoA + Butanoyl-CoA <=> CoA + 3-Oxohexanoyl-CoA (R01177, EC 2.3.1.9). Catalysed by acetyl-CoA C-acetyltransferase: CP523_10150.
* Butanoyl-CoA <=> Crotonoyl-CoA. Butanoyl-CoA + FAD <=> FADH2 + Crotonoyl-CoA (R01175, EC 1.3.8.1). Catalysed by butyryl-CoA dehydrogenase: CP523_09560, CP523_14770.
* Acetoacetyl-CoA <=> Acetyl-CoA. 2 Acetyl-CoA <=> CoA + Acetoacetyl-CoA (R00238, EC 2.3.1.9). Catalysed by acetyl-CoA C-acetyltransferase: CP523_10150.
* Hexadecanoyl-[acp] => 3-Oxostearoyl-[acp]. Hexadecanoyl-[acp] + Malonyl-[acyl-carrier protein] <=> 3-Oxostearoyl-[acp] + Acyl-carrier protein + CO2 (R07762, EC 2.3.1.179). Catalysed by 3-oxoacyl-[acyl-carrier-protein] synthase II: fabF.
* 3-Oxostearoyl-[acp] => (3R)-3-Hydroxyoctadecanoyl-[acyl-carrier protein]. 3-Oxostearoyl-[acp] + NADPH + H+ <=> (3R)-3-Hydroxyoctadecanoyl-[acyl-carrier protein] + NADP+ (R07763, EC 1.1.1.100). Catalysed by 3-oxoacyl-[acyl-carrier protein] reductase: CP523_01245, CP523_14345.
* (3R)-3-Hydroxyoctadecanoyl-[acyl-carrier protein] => (2E)-Octadecenoyl-[acp]. (3R)-3-Hydroxyoctadecanoyl-[acyl-carrier protein] <=> (2E)-Octadecenoyl-[acp] + H2O (R07764, EC 2.3.1.-, 4.2.1.-). Catalysed by 3-hydroxyacyl-[acyl-carrier-protein] dehydratase: fabZ.
* (2E)-Octadecenoyl-[acp] => Octadecanoyl-[acyl-carrier protein]. (2E)-Octadecenoyl-[acp] + NADH + H+ <=> Octadecanoyl-[acyl-carrier protein] + NAD+ (R07765, EC 1.3.1.9). Catalysed by enoyl-[acyl-carrier protein] reductase II: CP523_01255.

This pathway is Fatty acid metabolism - Clostridium septicum.
KEGG pathway csep01212
Class: Pathway map

Modules complete in this genome:
* Fatty acid biosynthesis, initiation (M00082)
* Fatty acid biosynthesis, elongation (M00083)
